chitin degradation III (Serratia) in an organism or community that the file does not name
Subsystem of MAG4 (Sahak212/metabolic_models), a genome-scale metabolic model of an organism or community that the file does not name. It holds 8 reactions and 1 gene.

1. chitobiose N-acetylglucosaminohydrolase (rxn00016_c0), EC 3.2.1.52, 3.2.1.29, 3.2.1.30
   H2O + Chitobiose -> 2 N-Acetyl-D-glucosamine  (cytosol)
   Genes: contig_3_173478_171763
   KEGG R00022, R06141; MetaNetX MNXR95628

2. beta-D-Galactosyl-1,4-beta-D-glucosylceramide N-acetylhexosaminohydrolase (rxn02495_c0), EC 3.2.1.52, 3.2.1.29, 3.2.1.30
   H2O + GA2 -> N-Acetyl-D-chondrosamine + LacCer  (cytosol)
   Genes: contig_3_173478_171763
   KEGG R03492, R06001; MetaNetX MNXR108207

3. Trihexosylceramide N-acetylhexosaminohydrolase (rxn02922_c0), EC 3.2.1.52, 3.2.1.29, 3.2.1.30
   H2O + Globoside -> N-Acetyl-D-chondrosamine + Trihexosylceramide  (cytosol)
   Genes: contig_3_173478_171763
   KEGG R04184, R05963; MetaNetX MNXR108717

4. N-Acetyl-D-galactosaminyl-(N-acetylneuraminyl)-D-galactosyl-D- glucosylceramide N-acetylhexosaminohydrolase (rxn06737_c0), EC 3.2.1.52, 3.2.1.29, 3.2.1.30
   H2O + GM2 -> N-Acetyl-D-chondrosamine + GM3  (cytosol)
   Genes: contig_3_173478_171763
   KEGG R04586, R06004; MetaNetX MNXR108983

5. chitobiose N-acetylglucosaminohydrolase (rxn15005_c0), EC 3.2.1.52, 3.2.1.29, 3.2.1.30
   H2O + Chitobiose -> 2 N-Acetyl-beta-D-glucosamine  (cytosol)
   Genes: contig_3_173478_171763

6. beta-D-Galactosyl-1,4-beta-D-glucosylceramide N-acetylhexosaminohydrolase (rxn15406_c0), EC 3.2.1.52, 3.2.1.29, 3.2.1.30
   H2O + GA2 -> LacCer + N-Acetyl-beta-D-galactosamine  (cytosol)
   Genes: contig_3_173478_171763

7. Trihexosylceramide N-acetylhexosaminohydrolase (rxn15451_c0), EC 3.2.1.52, 3.2.1.29, 3.2.1.30
   H2O + Globoside -> Trihexosylceramide + N-Acetyl-beta-D-galactosamine  (cytosol)
   Genes: contig_3_173478_171763

8. N-Acetyl-D-galactosaminyl-(N-acetylneuraminyl)-D-galactosyl-D- glucosylceramide N-acetylhexosaminohydrolase (rxn15478_c0), EC 3.2.1.52, 3.2.1.29, 3.2.1.30
   H2O + GM2 -> GM3 + N-Acetyl-beta-D-galactosamine  (cytosol)
   Genes: contig_3_173478_171763